Reactions with no subsystem in an organism or community that the file does not name (part 20 of 24)
Subsystem of Mergem of CHO translated to metanetx (mergem v1.1.0) (natJimenez/eukaryo_methods), a genome-scale metabolic model of an organism or community that the file does not name. It holds 1635 reactions and 3137 genes.

reaction | equation | compartment | EC | gene rule | PMID
MNXR150962: phosphatidylinositol phospholipase C | a 1-phosphatidyl-1D-myo-inositol 4-phosphate + H2O → a 1,2-diacyl-sn-glycerol + D-myo-inositol (1,4)-bisphosphate + H+ | cytosol | - | gp_EGV__NINE____FOUR____NINE____ZERO____FIVE______FOUR____SIX______ONE__ or gp_EGV__NINE____FOUR____FOUR____EIGHT____THREE______FOUR____SIX______ONE__ or gp_EGV__NINE____FIVE____FIVE____EIGHT____TWO______FOUR____SIX______ONE__ or gp_EGV__NINE____THREE____ONE____SEVEN____TWO______FOUR____SIX______ONE__ or gp_EGW__ONE____FOUR____NINE____ZERO____TWO______FOUR____SIX______ONE__ or gp_EGV__NINE____FOUR____ONE____FOUR____ZERO______FOUR____SIX______ONE__ or gp_EGW__ZERO____EIGHT____THREE____SEVEN____TWO______FOUR____SIX______ONE__ or gp_EGW__ONE____FOUR____EIGHT____FIVE____ONE______FOUR____SIX______ONE__ or gp_EGV__NINE____THREE____FIVE____SIX____THREE______FOUR____SIX______ONE__ or gp_EGW__ZERO____THREE____FIVE____NINE____ZERO______FOUR____SIX______ONE__ or gp_EGV__NINE____THREE____ZERO____EIGHT____TWO______FOUR____SIX______ONE__ or gp_EGW__ZERO____FOUR____TWO____THREE____NINE______FOUR____SIX______ONE__ or gp_EGW__ZERO____FOUR____FOUR____SEVEN____SIX______FOUR____SIX______ONE__ or gp_EGW__ONE____TWO____THREE____ONE____FIVE______FOUR____SIX______ONE__ or gp_EGW__ONE____ONE____EIGHT____EIGHT____SEVEN______FOUR____SIX______ONE__ or gp_EGW__ZERO____EIGHT____TWO____ZERO____THREE______FOUR____SIX______ONE__ or gp_EGV__NINE____TWO____SIX____SEVEN____FOUR______FOUR____SIX______ONE__ or gp_EGV__NINE____TWO____TWO____ONE____TWO______FOUR____SIX______ONE__ or gp_EGV__NINE____THREE____ZERO____EIGHT____ZERO______FOUR____SIX______ONE__ or gp_EGW__ZERO____EIGHT____THREE____SEVEN____SIX______FOUR____SIX______ONE__ or gp_EGW__ZERO____FIVE____FOUR____SIX____ZERO______FOUR____SIX______ONE__ or gp_EGW__ZERO____EIGHT____THREE____SEVEN____ONE______FOUR____SIX______ONE__ or gp_EGW__ZERO____TWO____EIGHT____FIVE____TWO______FOUR____SIX______ONE__ or gp_EGV__NINE____THREE____ZERO____NINE____SEVEN______FOUR____SIX______ONE__ or gp_EGV__NINE____EIGHT____SIX____EIGHT____TWO______FOUR____SIX______ONE__ | -
MNXR117191: 23S rRNA 2'-O-ribose U2552 methyltransferase | S-adenosyl-L-methionine + uridine2552 in 23S rRNA → a 2'-O-methyluridine2552 in 23S rRNA + S-adenosyl-L-homocysteine + H+ | cytosol | - | gp_EGW__ZERO____SIX____ONE____ONE____SIX______FOUR____SIX______ONE__ or gp_EGV__NINE____FIVE____EIGHT____ZERO____ONE______FOUR____SIX______ONE__ | -
MNXR193432: RXN-21808 | (indol-3-yl)acetaldehyde + dioxygen → 2-[(3Z)-indol-3-ylidene]acetaldehyde + hydrogen peroxide | cytosol | - | - | -
MNXR193427: RXN-21803 | 2-[(3Z)-indol-3-ylidene]acetaldehyde + H2O → (2R)-2-hydroxy-2-(indol-3-yl)acetaldehyde | cytosol | - | - | -
MNXR107556: dimethylarginine dimethylaminohydrolase | H2O + Nω,Nω-dimethyl-L-arginine → dimethylamine + L-citrulline | cytosol | - | gp_EGW__ONE____ONE____ZERO____NINE____FOUR______FOUR____SIX______ONE__ or gp_EGV__NINE____FIVE____TWO____EIGHT____ZERO______FOUR____SIX______ONE__ | -
MNXR151131: 3.4.22.54-RXN | a calpain-3 substrate + H2O → 2 a peptide + 2 H+ | cytosol | - | gp_EGV__NINE____TWO____FIVE____ONE____FIVE______FOUR____SIX______ONE__ or gp_EGV__NINE____TWO____FIVE____ONE____ONE______FOUR____SIX______ONE__ or gp_EGW__ZERO____THREE____THREE____FIVE____SEVEN______FOUR____SIX______ONE__ or gp_EGW__ONE____FIVE____ZERO____SIX____SIX______FOUR____SIX______ONE__ or gp_EGV__NINE____SEVEN____TWO____THREE____FOUR______FOUR____SIX______ONE__ | -
MNXR115216: UTP-monosaccharide-1-phosphate uridylyltransferase | UTP + a sugar 1-phosphate + H+ ⇌ diphosphate + a UDP-sugar | cytosol | - | gp_EGW__ZERO____ZERO____THREE____FIVE____SEVEN______FOUR____SIX______ONE__ | -
MNXR148492: UDP-sugar diphosphatase | a UDP-sugar + H2O → UMP + an α-D-aldose 1-phosphate + 2 H+ | cytosol | - | gp_EGW__ZERO____TWO____EIGHT____FOUR____NINE______FOUR____SIX______ONE__ | -
MNXR113855: RXN-14437 | S-adenosyl-L-methionine + Nα-methyl-L-histidine → Nα,Nα-dimethyl-L-histidine + S-adenosyl-L-homocysteine + H+ | cytosol | - | - | -
MNXR95444: adenylate cyclase | ATP → cyclic-AMP + diphosphate | cytosol | - | gp_EGV__NINE____SIX____FOUR____ONE____TWO______FOUR____SIX______ONE__ or gp_EGW__ZERO____SIX____FIVE____SEVEN____SEVEN______FOUR____SIX______ONE__ or gp_EGW__ONE____TWO____SIX____THREE____EIGHT______FOUR____SIX______ONE__ or gp_EGW__ONE____ZERO____ONE____EIGHT____ZERO______FOUR____SIX______ONE__ or gp_EGW__ONE____ZERO____NINE____TWO____FOUR______FOUR____SIX______ONE__ or gp_EGW__ONE____FIVE____THREE____ONE____SEVEN______FOUR____SIX______ONE__ or gp_EGW__ZERO____FIVE____SIX____ZERO____SEVEN______FOUR____SIX______ONE__ or gp_EGV__NINE____FIVE____EIGHT____TWO____NINE______FOUR____SIX______ONE__ or gp_EGW__ZERO____TWO____ZERO____SIX____EIGHT______FOUR____SIX______ONE__ or gp_EGV__NINE____FIVE____EIGHT____THREE____ZERO______FOUR____SIX______ONE__ or gp_EGW__ONE____ZERO____FOUR____ZERO____SEVEN______FOUR____SIX______ONE__ or gp_EGW__ZERO____THREE____ZERO____SEVEN____ONE______FOUR____SIX______ONE__ or gp_EGW__ZERO____EIGHT____SEVEN____EIGHT____EIGHT______FOUR____SIX______ONE__ or gp_EGV__NINE____ONE____FOUR____EIGHT____FOUR______FOUR____SIX______ONE__ or gp_EGW__ONE____ONE____FIVE____FOUR____ZERO______FOUR____SIX______ONE__ or gp_EGW__ONE____ONE____SIX____SEVEN____THREE______FOUR____SIX______ONE__ | -
MNXR95886: 3',5'-cyclic-AMP phosphodiesterase | cyclic-AMP + H2O → H+ + AMP | cytosol | - | gp_EGW__ZERO____NINE____FIVE____TWO____TWO______FOUR____SIX______ONE__ or gp_EGW__ZERO____ZERO____FIVE____SEVEN____FOUR______FOUR____SIX______ONE__ or gp_EGV__NINE____SEVEN____TWO____EIGHT____FIVE______FOUR____SIX______ONE__ or gp_EGV__NINE____NINE____THREE____ONE____ZERO______FOUR____SIX______ONE__ or gp_EGW__ZERO____THREE____ZERO____NINE____EIGHT______FOUR____SIX______ONE__ or gp_EGW__ZERO____FOUR____EIGHT____ZERO____FOUR______FOUR____SIX______ONE__ or gp_EGW__ZERO____FIVE____ONE____EIGHT____FIVE______FOUR____SIX______ONE__ or gp_EGV__NINE____TWO____ZERO____FIVE____ONE______FOUR____SIX______ONE__ or gp_EGV__NINE____SEVEN____FOUR____FOUR____NINE______FOUR____SIX______ONE__ or gp_EGW__ZERO____TWO____FIVE____ZERO____EIGHT______FOUR____SIX______ONE__ or gp_EGV__NINE____ONE____SIX____THREE____ONE______FOUR____SIX______ONE__ or gp_EGW__ZERO____NINE____NINE____SIX____NINE______FOUR____SIX______ONE__ or gp_EGW__ZERO____FOUR____TWO____THREE____ZERO______FOUR____SIX______ONE__ or gp_EGV__NINE____NINE____ZERO____SIX____ZERO______FOUR____SIX______ONE__ or gp_EGV__NINE____SIX____ONE____ZERO____THREE______FOUR____SIX______ONE__ or gp_EGW__ZERO____FIVE____ONE____FIVE____THREE______FOUR____SIX______ONE__ or gp_EGW__ZERO____EIGHT____FIVE____NINE____NINE______FOUR____SIX______ONE__ or gp_EGV__NINE____SIX____ONE____NINE____FIVE______FOUR____SIX______ONE__ | -
MNXR163915: folate reductase | a folate + NADPH + H+ → a 7,8-dihydrofolate + NADP+ | cytosol | - | gp_EGW__ONE____ONE____FIVE____ZERO____FOUR______FOUR____SIX______ONE__ | -
MNXR149235: 2-chloro-cis-dienelactone hydrolase | 2-chloro-cis-dienelactone + H2O → H+ + 2-chloromaleylacetate | cytosol | - | gp_EGW__ZERO____FIVE____TWO____TWO____SEVEN______FOUR____SIX______ONE__ | -
MNXR185186: RXN-19553 | S-(5-hydroxypentan-3-yl)-L-cysteine → 2-aminoprop-2-enoate + 3-sulfanylpentan-1-ol | cytosol | - | - | -
MNXR117760: RXN-12817 | a 5'-(N7-methyl 5'-triphosphoguanosine)-(ribonucleotide)-[mRNA] + H2O → N7-methylguanosine 5'-diphosphate + a 5'-phosphopurine-[mRNA] + 2 H+ | cytosol | - | gp_EGW__ZERO____FIVE____FIVE____EIGHT____FIVE______FOUR____SIX______ONE__ or gp_EGW__ZERO____FIVE____SIX____FIVE____SIX______FOUR____SIX______ONE__ or gp_EGW__ONE____ONE____ONE____ZERO____ONE______FOUR____SIX______ONE__ | -
MNXR163941: oxidized purine nucleobase lesion DNA N-glycosylase | a 7,8-dihydro-8-oxoguanine in DNA + H2O → 7,8-dihydro-8-oxoguanine + a 5'-phospho-[DNA] + a [DNA]-nucleotide-3'-phosphate + 4-oxo-2-pentenal + 2 H+ | cytosol | - | gp_EGW__ONE____TWO____EIGHT____TWO____FOUR______FOUR____SIX______ONE__ or gp_EGW__ZERO____TWO____TWO____THREE____ONE______FOUR____SIX______ONE__ or gp_EGW__ZERO____SIX____ONE____EIGHT____EIGHT______FOUR____SIX______ONE__ or gp_EGW__ZERO____FOUR____FOUR____FOUR____SIX______FOUR____SIX______ONE__ | -
MNXR164413: phylloquinone ω-hydroxylase | phylloquinone + 3 a reduced [NADPH-hemoprotein reductase] + 3 dioxygen → ω-carboxyphylloquinone + 3 an oxidized [NADPH-hemoprotein reductase] + 4 H2O + H+ | cytosol | - | gp_EGV__NINE____FIVE____FOUR____NINE____SIX______FOUR____SIX______ONE__ or gp_EGV__NINE____SEVEN____FIVE____TWO____SIX______FOUR____SIX______ONE__ or gp_EGV__NINE____FIVE____FOUR____NINE____TWO______FOUR____SIX______ONE__ or gp_EGV__NINE____FIVE____FOUR____NINE____THREE______FOUR____SIX______ONE__ or gp_EGV__NINE____FOUR____FIVE____FIVE____SIX______FOUR____SIX______ONE__ or gp_EGV__NINE____FIVE____FIVE____ZERO____ONE______FOUR____SIX______ONE__ or gp_EGV__NINE____FOUR____FIVE____FIVE____FIVE______FOUR____SIX______ONE__ or gp_EGV__NINE____FOUR____FIVE____FIVE____EIGHT______FOUR____SIX______ONE__ or gp_EGV__NINE____FIVE____FOUR____NINE____ONE______FOUR____SIX______ONE__ or gp_EGV__NINE____FOUR____FIVE____FIVE____SEVEN______FOUR____SIX______ONE__ or gp_EGV__NINE____FOUR____FIVE____FIVE____NINE______FOUR____SIX______ONE__ or gp_EGV__NINE____FIVE____FOUR____NINE____FOUR______FOUR____SIX______ONE__ | -
MNXR113370: ethylmalonyl-CoA epimerase | (2S)-ethylmalonyl-CoA ⇌ (2R)-ethylmalonyl-CoA | cytosol | - | gp_EGW__ZERO____ZERO____THREE____THREE____ZERO______FOUR____SIX______ONE__ | -
MNXR116163: L-3-phosphoserine phosphatase | L(or D)-O-phosphoserine + H2O + H+ → D-or-L-serine + phosphate | cytosol | - | gp_EGW__ONE____TWO____SEVEN____ZERO____ONE______FOUR____SIX______ONE__ | -
MNXR115700: peptidyl-tRNA hydrolase | H2O + an N-modified aminoacyl-[tRNA] → an uncharged tRNA + an N-modified amino acid + H+ | cytosol | - | gp_EGV__NINE____TWO____THREE____SIX____SIX______FOUR____SIX______ONE__ or gp_EGW__ONE____FOUR____NINE____FIVE____ONE______FOUR____SIX______ONE__ or gp_EGW__ZERO____SEVEN____SIX____EIGHT____ZERO______FOUR____SIX______ONE__ or gp_EGV__NINE____SIX____SIX____THREE____TWO______FOUR____SIX______ONE__ | -
RXN0-6482: phosphate-dependent exonuclease | a tRNA precursor with a short 3' extension + phosphate ⇌ an uncharged tRNA + a ribonucleoside diphosphate | cytosol | - | gp_EGV__NINE____TWO____ZERO____TWO____SEVEN______FOUR____SIX______ONE__ | -
RXN0-6481: phosphate-dependent exonuclease | a tRNA precursor with a 5' extension and a short 3' extension + phosphate ⇌ a tRNA precursor with a 5' extension + a ribonucleoside diphosphate | cytosol | - | gp_EGV__NINE____TWO____ZERO____TWO____SEVEN______FOUR____SIX______ONE__ | -
MNXR123296: ribonuclease P | a tRNA precursor with a 5' extension + H2O → an uncharged tRNA + a tRNA fragment | cytosol | - | gp_EGW__ONE____TWO____SEVEN____ZERO____NINE______FOUR____SIX______ONE__ or gp_EGW__ONE____TWO____FOUR____SIX____SEVEN______FOUR____SIX______ONE__ or gp_EGW__ZERO____SEVEN____THREE____NINE____NINE______FOUR____SIX______ONE__ or gp_EGW__ZERO____ONE____FOUR____ONE____SIX______FOUR____SIX______ONE__ or gp_EGW__ZERO____SEVEN____NINE____ZERO____THREE______FOUR____SIX______ONE__ or gp_EGW__ZERO____FOUR____ZERO____ONE____THREE______FOUR____SIX______ONE__ or gp_EGW__ONE____ZERO____FIVE____NINE____TWO______FOUR____SIX______ONE__ or gp_EGW__ONE____THREE____TWO____EIGHT____TWO______FOUR____SIX______ONE__ or gp_EGW__ZERO____SIX____THREE____THREE____ZERO______FOUR____SIX______ONE__ or gp_EGW__ZERO____FOUR____ZERO____SIX____THREE______FOUR____SIX______ONE__ or gp_EGW__ONE____THREE____TWO____ZERO____TWO______FOUR____SIX______ONE__ or gp_EGV__NINE____FIVE____FOUR____FIVE____THREE______FOUR____SIX______ONE__ or gp_EGV__NINE____EIGHT____TWO____TWO____NINE______FOUR____SIX______ONE__ or gp_EGW__ONE____FOUR____NINE____SIX____EIGHT______FOUR____SIX______ONE__ or gp_EGW__ZERO____ZERO____SEVEN____FOUR____THREE______FOUR____SIX______ONE__ | -
MNXR121197: RXN-17842 | 2'-N,N-dihydroxy-nocardicin c → nocardicin A + H2O | cytosol | - | - | -
MNXR123279: tRNA dimethylallyltransferase | prenyl diphosphate + an adenosine37 in tRNA → N6-(3-methylbut-2-en-1-yl)-adenosine37 in tRNA + diphosphate | cytosol | - | gp_EGV__NINE____TWO____FIVE____EIGHT____FIVE______FOUR____SIX______ONE__ or gp_EGV__NINE____TWO____FIVE____EIGHT____FOUR______FOUR____SIX______ONE__ | -
MNXR123111: dihydrouridine synthase | a uridine in tRNA + NADPH + H+ → a 5,6-dihydrouridine in tRNA + NADP+ | cytosol | - | gp_EGW__ZERO____SIX____TWO____EIGHT____FIVE______FOUR____SIX______ONE__ or gp_EGW__ONE____ZERO____ZERO____NINE____NINE______FOUR____SIX______ONE__ or gp_EGW__ZERO____FOUR____EIGHT____TWO____SEVEN______FOUR____SIX______ONE__ or gp_EGV__NINE____THREE____SEVEN____THREE____FIVE______FOUR____SIX______ONE__ or gp_EGW__ONE____FOUR____ZERO____TWO____FOUR______FOUR____SIX______ONE__ | -
MNXR119745: RXN-15972 | candicinolide + dioxygen + 2 a reduced ferredoxin [iron-sulfur] cluster + 2 H+ → 18-hydroxy candicinolide + H2O + 2 an oxidized ferredoxin [iron-sulfur] cluster | cytosol | - | - | -
MNXR119746: RXN-15973 | 18-hydroxy candicinolide + 2 a reduced ferredoxin [iron-sulfur] cluster + dioxygen + 2 H+ → 18-oxo candicinolide + 2 an oxidized ferredoxin [iron-sulfur] cluster + 2 H2O | cytosol | - | - | -
MNXR119747: RXN-15974 | 18-oxo candicinolide + dioxygen + 2 a reduced ferredoxin [iron-sulfur] cluster + H+ → 18-carboxy candicinolide + H2O + 2 an oxidized ferredoxin [iron-sulfur] cluster | cytosol | - | - | -
MNXR115699: aminoacylase | an N-acylated aliphatic-L-amino acid + H2O → a carboxylate + an aliphatic L-amino acid | cytosol | - | gp_EGW__ONE____ZERO____FOUR____FOUR____THREE______FOUR____SIX______ONE__ or gp_EGW__ONE____TWO____THREE____SIX____FIVE______FOUR____SIX______ONE__ or gp_EGW__ZERO____EIGHT____EIGHT____SEVEN____FOUR______FOUR____SIX______ONE__ or gp_EGV__NINE____FOUR____TWO____ZERO____FOUR______FOUR____SIX______ONE__ or gp_EGW__ZERO____ZERO____NINE____FIVE____ZERO______FOUR____SIX______ONE__ | -
RXN-22697 | an [L-cysteine desulfurase]-S-sulfanyl-L-cysteine + a [molybdopterin synthase sulfurtransferase]-L-cysteine → an [L-cysteine desulfurase]-L-cysteine + a [molybdopterin synthase sulfurtransferase]-S-sulfanyl-L-cysteine | cytosol | - | - | -
MNXR119248: dihydropterin deaminase | 7,8-dihydropterin + H2O + H+ ⇌ 7,8-dihydrolumazine + ammonium | cytosol | - | gp_EGW__ONE____ZERO____ONE____EIGHT____ZERO______FOUR____SIX______ONE__ or gp_EGW__ONE____TWO____SIX____THREE____EIGHT______FOUR____SIX______ONE__ | -
MNXR117096: insulin-like growth factor binding protein-5 protease | H2O + an insulin-like growth factor-binding protein 5 → 2 a peptide | cytosol | - | gp_EGW__ZERO____ZERO____FOUR____TWO____SIX______FOUR____SIX______ONE__ | -
MNXR106397: nicotinate-adenine dinucleotide phosphate synthase | NADP+ + nicotinate → nicotinate-adenine dinucleotide 2'-phosphate + nicotinamide | cytosol | - | gp_EGW__ZERO____FOUR____FOUR____SIX____TWO______FOUR____SIX______ONE__ | -
RXN0-6525: RNase BN ribonuclease | mutated tRNA + H2O → a nucleoside 5'-monophosphate | cytosol | - | gp_EGW__ONE____THREE____SEVEN____FOUR____ZERO______FOUR____SIX______ONE__ | -
MNXR116612: bis(diphospho)inositol tetrakisphosphate phosphohydrolase | 1D-myo-inositol 1,5-bis(diphosphate) 2,3,4,6-tetrakisphosphate + H2O ⇌ H+ + 1D-myoinositol 5-diphosphate 1,2,3,4,6-pentakisphosphate + phosphate | cytosol | - | gp_EGW__ZERO____SIX____SEVEN____SIX____ONE______FOUR____SIX______ONE__ or gp_EGW__ONE____ONE____TWO____EIGHT____SEVEN______FOUR____SIX______ONE__ | -
MNXR102543: phosphoglycolate phosphatase | H2O + 2-phosphoglycolate → glycolate + phosphate | cytosol | - | gp_EGW__ONE____TWO____SEVEN____ZERO____TWO______FOUR____SIX______ONE__ or gp_EGW__ONE____TWO____TWO____NINE____EIGHT______FOUR____SIX______ONE__ or gp_EGW__ZERO____TWO____THREE____NINE____NINE______FOUR____SIX______ONE__ or gp_EGW__ZERO____FOUR____FOUR____FIVE____FIVE______FOUR____SIX______ONE__ | -
MNXR115191: 2.7.11.10-RXN | ATP + an IκB protein ⇌ ADP + a phosphorylated IκB protein | cytosol | - | gp_EGV__NINE____NINE____THREE____NINE____NINE______FOUR____SIX______ONE__ or gp_EGW__ONE____ONE____NINE____FIVE____ONE______FOUR____SIX______ONE__ or gp_EGV__NINE____TWO____EIGHT____TWO____ZERO______FOUR____SIX______ONE__ or gp_EGW__ZERO____THREE____EIGHT____NINE____THREE______FOUR____SIX______ONE__ or gp_EGV__NINE____FIVE____ZERO____TWO____FOUR______FOUR____SIX______ONE__ | -
MNXR187110: (R)-norlaudanosoline N-methyltransferase | S-adenosyl-L-methionine + (R)-norlaudanosoline → S-adenosyl-L-homocysteine + (R)-laudanosoline + H+ | cytosol | - | gp_EGV__NINE____THREE____TWO____SIX____FIVE______FOUR____SIX______ONE__ or gp_EGW__ZERO____FIVE____ONE____NINE____FOUR______FOUR____SIX______ONE__ | -
MNXR164253: RXN-19278 | a triglyceride + H2O → a diglyceride + a fatty acid + H+ | cytosol | - | gp_EGW__ONE____ZERO____FOUR____FIVE____ZERO______FOUR____SIX______ONE__ | -
MNXR164254: RXN-19279 | a diglyceride + H2O → a monoglyceride + a fatty acid + H+ | cytosol | - | gp_EGW__ONE____ZERO____FOUR____FIVE____ZERO______FOUR____SIX______ONE__ | -
MNXR164255: RXN-19280 | a monoglyceride + H2O → glycerol + a fatty acid + H+ | cytosol | - | gp_EGW__ONE____ZERO____FOUR____FIVE____ZERO______FOUR____SIX______ONE__ | -
MNXR122714: RXN-9222 | all-trans-heptaprenyl diphosphate + 4-hydroxybenzoate → 4-hydroxy-3-heptaprenylbenzoate + diphosphate | cytosol | - | gp_EGV__NINE____EIGHT____NINE____ONE____THREE______FOUR____SIX______ONE__ | -
MNXR149234: 2-chloro-trans-dienelactone hydrolase | 2-chloro-trans-dienelactone + H2O → 2-chloromaleylacetate + H+ | cytosol | - | gp_EGW__ZERO____FIVE____TWO____TWO____SEVEN______FOUR____SIX______ONE__ | -
MNXR191985: 2-methylcitrate dehydratase | (2S,3S)-2-methylcitrate ⇌ cis-2-methylaconitate + H2O | cytosol | - | gp_EGW__ZERO____TWO____ONE____THREE____SIX______FOUR____SIX______ONE__ | -
POLYNUCLEOTIDE-ADENYLYLTRANSFERASE-RXN: poly(A) polymerase | ATP → diphosphate | cytosol | - | gp_EGW__ONE____ONE____SIX____ZERO____THREE______FOUR____SIX______ONE__ or gp_EGV__NINE____FIVE____SEVEN____EIGHT____THREE______FOUR____SIX______ONE__ or gp_EGW__ZERO____SIX____SIX____ZERO____TWO______FOUR____SIX______ONE__ or gp_EGW__ZERO____FIVE____FOUR____SEVEN____ZERO______FOUR____SIX______ONE__ or gp_EGW__ZERO____ONE____EIGHT____ZERO____ONE______FOUR____SIX______ONE__ or gp_EGV__NINE____SIX____EIGHT____TWO____SEVEN______FOUR____SIX______ONE__ or gp_EGW__ZERO____SEVEN____ZERO____TWO____ONE______FOUR____SIX______ONE__ or gp_EGW__ONE____TWO____SIX____FOUR____NINE______FOUR____SIX______ONE__ or gp_EGW__ZERO____FIVE____EIGHT____ONE____ZERO______FOUR____SIX______ONE__ or gp_EGV__NINE____TWO____SEVEN____SIX____TWO______FOUR____SIX______ONE__ or gp_EGW__ZERO____ONE____SEVEN____THREE____FOUR______FOUR____SIX______ONE__ or gp_EGW__ONE____ONE____SIX____SEVEN____FIVE______FOUR____SIX______ONE__ or gp_EGW__ZERO____NINE____EIGHT____NINE____ZERO______FOUR____SIX______ONE__ or gp_EGV__NINE____TWO____ZERO____TWO____SEVEN______FOUR____SIX______ONE__ or gp_EGV__NINE____SIX____FIVE____ONE____NINE______FOUR____SIX______ONE__ or gp_EGV__NINE____FIVE____TWO____THREE____NINE______FOUR____SIX______ONE__ or gp_EGW__ZERO____EIGHT____NINE____SEVEN____FIVE______FOUR____SIX______ONE__ or gp_EGW__ZERO____EIGHT____FOUR____FIVE____SEVEN______FOUR____SIX______ONE__ | -
MNXR147079: CDP-GLYCEROL-PYROPHOSPHATASE-RXN | (2R)-CDP-glycerol + H2O → 2 H+ + sn-glycerol 3-phosphate + CMP | cytosol | - | gp_EGV__NINE____EIGHT____SIX____THREE____ZERO______FOUR____SIX______ONE__ | -
MNXR100356~: hydroxyacylglutathione hydrolase | (R)-S-lactoylglutathione + H2O → H+ + glutathione + (R)-lactate | cytosol | - | gp_EGW__ZERO____FOUR____FOUR____THREE____TWO______FOUR____SIX______ONE__ | -
MNXR115531: 3.4.24.14-RXN | H2O + a procollagen → a procollagen without the N-terminal domain + an N-terminal domain of procollagen | cytosol | - | gp_EGW__ZERO____THREE____ZERO____FIVE____ZERO______FOUR____SIX______ONE__ or gp_EGW__ZERO____THREE____ZERO____FOUR____NINE______FOUR____SIX______ONE__ or gp_EGW__ONE____FOUR____FOUR____ONE____SEVEN______FOUR____SIX______ONE__ or gp_EGV__NINE____THREE____SEVEN____SIX____SEVEN______FOUR____SIX______ONE__ | -
MNXR186806: S-fenclorimyl-L-cysteine β-lyase | S-fenclorimyl-L-cysteine + H2O → 6-chloro-2-phenyl-4-sulfanylpyrimidine + pyruvate + ammonium | cytosol | - | gp_EGW__ONE____FOUR____ONE____SIX____FIVE______FOUR____SIX______ONE__ or gp_EGW__ZERO____EIGHT____SEVEN____FIVE____ZERO______FOUR____SIX______ONE__ or gp_EGW__ZERO____FIVE____THREE____ZERO____FOUR______FOUR____SIX______ONE__ | -
MNXR124073: tRNA(m5U54)methyltransferase | S-adenosyl-L-methionine + a uracil54 in tRNA → a 5-methyluracil54 in tRNA + S-adenosyl-L-homocysteine + H+ | cytosol | - | gp_EGW__ZERO____THREE____EIGHT____EIGHT____SIX______FOUR____SIX______ONE__ or gp_EGV__NINE____SEVEN____SIX____ZERO____ZERO______FOUR____SIX______ONE__ or gp_EGW__ZERO____THREE____EIGHT____EIGHT____NINE______FOUR____SIX______ONE__ or gp_EGW__ZERO____THREE____EIGHT____EIGHT____FIVE______FOUR____SIX______ONE__ or gp_EGV__NINE____FOUR____ONE____SIX____SEVEN______FOUR____SIX______ONE__ or gp_EGW__ZERO____THREE____EIGHT____NINE____ZERO______FOUR____SIX______ONE__ or gp_EGW__ZERO____THREE____EIGHT____EIGHT____SEVEN______FOUR____SIX______ONE__ or gp_EGW__ZERO____THREE____EIGHT____EIGHT____EIGHT______FOUR____SIX______ONE__ | -
MNXR188179: RXN-14117 | phosphoenolpyruvate + GDP + H+ → pyruvate + GTP | cytosol | - | gp_EGW__ZERO____FOUR____FIVE____TWO____FIVE______FOUR____SIX______ONE__ or gp_EGW__ZERO____FOUR____SEVEN____THREE____TWO______FOUR____SIX______ONE__ or gp_EGW__ZERO____NINE____EIGHT____ONE____FOUR______FOUR____SIX______ONE__ or gp_EGW__ONE____FIVE____ONE____TWO____FIVE______FOUR____SIX______ONE__ or gp_EGV__NINE____ONE____NINE____THREE____EIGHT______FOUR____SIX______ONE__ or gp_EGV__NINE____EIGHT____ZERO____SEVEN____SEVEN______FOUR____SIX______ONE__ or gp_EGV__NINE____FOUR____SIX____NINE____EIGHT______FOUR____SIX______ONE__ | -
MNXR118464: RXN-13993 | H+ + a cytosine in single-stranded DNA + H2O → a uracil in single-stranded DNA + ammonium | cytosol | - | gp_EGW__ZERO____FOUR____ONE____FOUR____EIGHT______FOUR____SIX______ONE__ | -
MNXR147905: rhodopsin kinase | a rhodopsin + ATP ⇌ a phosphorhodopsin + ADP | cytosol | - | gp_EGW__ONE____ONE____NINE____SIX____SIX______FOUR____SIX______ONE__ or gp_EGW__ZERO____SEVEN____ONE____EIGHT____TWO______FOUR____SIX______ONE__ or gp_EGW__ONE____ONE____ZERO____TWO____SEVEN______FOUR____SIX______ONE__ or gp_EGW__ONE____TWO____THREE____NINE____TWO______FOUR____SIX______ONE__ or gp_EGW__ONE____FOUR____SIX____EIGHT____SIX______FOUR____SIX______ONE__ | -
RXN-23255: protein adenylyltransferase | a [protein]-L-threonine + ATP → a [protein]-O-(5'-adenylyl)-L-threonine + diphosphate | cytosol | - | gp_EGW__ONE____ONE____NINE____SEVEN____FOUR______FOUR____SIX______ONE__ | -
MNXR151107: 3.4.11.21-RXN | a peptide with an N-terminal L-aspartate + H2O → L-aspartate + a peptide | cytosol | - | gp_EGW__ZERO____SEVEN____EIGHT____ZERO____ONE______FOUR____SIX______ONE__ | -
MNXR115533: 3.4.24.7-RXN | H2O + a collagen → 2 a peptide + 2 H+ | cytosol | - | gp_EGV__NINE____FIVE____FIVE____THREE____ZERO______FOUR____SIX______ONE__ or gp_EGV__NINE____FIVE____FIVE____THREE____ONE______FOUR____SIX______ONE__ | -
MNXR122088~: RXN-7943 | H2O + complement component protein C2 → complement component protein C2a + complement component protein C2b | cytosol | - | gp_EGV__NINE____EIGHT____FIVE____FIVE____EIGHT______FOUR____SIX______ONE__ or gp_EGV__NINE____SIX____ZERO____EIGHT____ZERO______FOUR____SIX______ONE__ or gp_EGW__ONE____TWO____EIGHT____NINE____ONE______FOUR____SIX______ONE__ | -
MNXR164812: 4α,14α-dimethyl-cholesta-8-enol 14α-demethylase | 4α,14α-dimethyl-cholesta-8-enol + 3 dioxygen + 3 a reduced [NADPH-hemoprotein reductase] → 4α-methyl-cholesta-8,14-dienol + formate + 4 H2O + 3 an oxidized [NADPH-hemoprotein reductase] + H+ | cytosol | - | gp_EGW__ZERO____ZERO____ONE____SIX____FIVE______FOUR____SIX______ONE__ or gp_EGV__NINE____FIVE____SEVEN____ZERO____ONE______FOUR____SIX______ONE__ | -
MNXR193106: RXN-21404 | menaquinone-9 + 2 H+ + 2 E- → menaquinol-9 | cytosol | - | - | -
RNA-DIRECTED-RNA-POLYMERASE-RXN: RNA-dependent RNA polymerase | a nucleoside triphosphate ⇌ diphosphate | cytosol | - | gp_EGW__ONE____FIVE____ZERO____FIVE____THREE______FOUR____SIX______ONE__ or gp_EGV__NINE____ONE____THREE____NINE____NINE______FOUR____SIX______ONE__ or gp_EGW__ONE____TWO____THREE____ONE____THREE______FOUR____SIX______ONE__ | -
MNXR118950: RXN-14812 | keto-D-fructose 6-phosphate ⇌ β-D-fructofuranose 6-phosphate | cytosol | - | - | -
MNXR185454: felinine β-lyase | felinine + H2O → 3-methyl-3-sulfanylbutan-1-ol + pyruvate + ammonium | cytosol | - | gp_EGW__ZERO____FIVE____THREE____ZERO____FOUR______FOUR____SIX______ONE__ or gp_EGW__ZERO____EIGHT____SEVEN____FIVE____ZERO______FOUR____SIX______ONE__ or gp_EGW__ONE____FOUR____ONE____SIX____FIVE______FOUR____SIX______ONE__ | -
MNXR151110: 3.4.21.1-RXN | a chymotrypsin substrate + H2O → a peptide + a peptide | cytosol | - | gp_EGW__ZERO____FIVE____SIX____TWO____ZERO______FOUR____SIX______ONE__ or gp_EGW__ONE____TWO____NINE____EIGHT____FOUR______FOUR____SIX______ONE__ | -
MNXR117189: tRNA pseudouridine synthase | a uridine32 in tRNA → a pseudouridine32 in tRNA | cytosol | - | gp_EGW__ZERO____TWO____FOUR____THREE____ZERO______FOUR____SIX______ONE__ | -
MNXR146858: adenosine-phosphate deaminase | ADP + H2O + H+ ⇌ IDP + ammonium | cytosol | - | gp_EGW__ZERO____EIGHT____SEVEN____TWO____SIX______FOUR____SIX______ONE__ or gp_EGW__ONE____ZERO____ZERO____ONE____SEVEN______FOUR____SIX______ONE__ or gp_EGV__NINE____SEVEN____ZERO____ZERO____FIVE______FOUR____SIX______ONE__ | -
3.1.26.12-RXN: ribonuclease E | RNase E degradation substrate mRNA + H2O → an mRNA fragment | cytosol | - | gp_EGW__ZERO____ONE____ONE____SEVEN____THREE______FOUR____SIX______ONE__ | -
MNXR105281: ABC-type zinc transporter | Zn2+ [extracellular] + H2O [cytosol] + ATP [cytosol] → Zn2+ [cytosol] + ADP [cytosol] + phosphate [cytosol] + H+ [cytosol] | several | - | gp_EGV__NINE____FIVE____EIGHT____SEVEN____TWO______FOUR____SIX______ONE__ | -
MNXR191513: RXN-12539 | 4-(methylsulfanyl)-2-oxobutanoate + hydroxyl radical → ethene + methanethiol + 2 CO2 | cytosol | - | - | -
MNXR117789~: RXN-15120 | S-adenosyl-L-methionine + an N-terminal-(A/S/P)PK-[protein] → S-adenosyl-L-homocysteine + an N-terminal-N-methyl-(A/S/P)PK-[protein] + H+ | cytosol | - | gp_EGW__ONE____ZERO____THREE____THREE____ONE______FOUR____SIX______ONE__ | -
MNXR119016: galactolipase | 1-18:1-2-16:0-monogalactosyldiacylglycerol + H2O → sn-1-lyso-2-16:0-monogalactosyldiacylglycerol + oleate + H+ | cytosol | - | gp_EGW__ZERO____NINE____ONE____ONE____EIGHT______FOUR____SIX______ONE__ | -
MNXR165016: glutaredoxin-dependent peroxiredoxin | a reduced glutaredoxin + an organic hydroperoxide → an oxidized glutaredoxin + H2O + an alcohol | cytosol | - | gp_EGW__ONE____ONE____SEVEN____ONE____EIGHT______FOUR____SIX______ONE__ or gp_EGV__NINE____SIX____SEVEN____TWO____SIX______FOUR____SIX______ONE__ or gp_EGW__ZERO____TWO____EIGHT____FIVE____SEVEN______FOUR____SIX______ONE__ or gp_EGW__ZERO____ZERO____SIX____ZERO____FIVE______FOUR____SIX______ONE__ or gp_EGV__NINE____FOUR____FIVE____NINE____TWO______FOUR____SIX______ONE__ | -
MNXR119666: 18S rRNA (guanine1575-N7)-methyltransferase | S-adenosyl-L-methionine + a guanine1575 in 18S tRNA → S-adenosyl-L-homocysteine + an N7-methylguanine1575 in 18S rRNA | cytosol | - | gp_EGW__ZERO____ONE____EIGHT____ONE____NINE______FOUR____SIX______ONE__ | -
MNXR115267: 3.1.22.1-RXN | a double stranded DNA + H2O → a 3' phosphooligo-deoxyribonucleotide + a 5'-hydroxy-oligo-deoxyribonucleotide | cytosol | - | gp_EGW__ZERO____ZERO____SIX____ZERO____NINE______FOUR____SIX______ONE__ or gp_EGV__NINE____EIGHT____SIX____ONE____TWO______FOUR____SIX______ONE__ | -
MNXR108101: D-myo-inositol 1:2-cyclic phosphate 2-phosphohydrolase | D-myo-inositol 1,2-cyclic phosphate + H2O → 1D-myo-inositol 1-monophosphate + H+ | cytosol | - | gp_EGW__ONE____FIVE____THREE____TWO____FOUR______FOUR____SIX______ONE__ or gp_EGW__ZERO____FOUR____TWO____SEVEN____SEVEN______FOUR____SIX______ONE__ | -
MNXR118467: RXN-13996 | H+ + an adenine37 in tRNAala + H2O ⇌ a hypoxanthine37 in tRNAala + ammonium | cytosol | - | gp_EGW__ONE____TWO____NINE____SEVEN____SIX______FOUR____SIX______ONE__ | -
MNXR186366: RXN-19129 | 2 hispidin + hydrogen peroxide → 3,14'-bihispidinyl + 2 H2O | cytosol | - | gp_EGW__ZERO____FOUR____NINE____ONE____ZERO______FOUR____SIX______ONE__ or gp_EGV__NINE____SIX____SIX____ONE____SIX______FOUR____SIX______ONE__ or gp_EGV__NINE____SIX____SIX____ONE____FOUR______FOUR____SIX______ONE__ | -
MNXR165020: RXN-20691 | a reduced + NAD+ → an oxidized + NADH + H+ | cytosol | - | - | -
MNXR115308~: N-acetylglucosamine-6-sulfatase | [heparan sulfate]-α-N-acetyl-D-glucosamine 6-O-sulfate + H2O → a [heparan sulfate]-N-acetyl-α-D-glucosamine + sulfate + H+ | cytosol | - | gp_EGW__ONE____ONE____NINE____FIVE____TWO______FOUR____SIX______ONE__ or gp_EGW__ONE____TWO____SEVEN____EIGHT____SIX______FOUR____SIX______ONE__ or gp_EGV__NINE____SEVEN____SIX____SIX____ONE______FOUR____SIX______ONE__ | -
MNXR164044: RXN-18707 | an [L-cysteine desulfurase]-S-sulfanyl-L-cysteine + a [TusA]-L-cysteine → an [L-cysteine desulfurase]-L-cysteine + a [TusA sulfur-carrier protein]-S-sulfanyl-L-cysteine | cytosol | - | - | -
RXN-14372 | α-amylose → amylopectin | cytosol | - | gp_EGW__ONE____ZERO____ZERO____SIX____TWO______FOUR____SIX______ONE__ | -
MNXR119100: D-aminoacyl-tRNA deacylase | a D-aminoacyl-[tRNA] + H2O → a D-amino acid + an uncharged tRNA + H+ | cytosol | - | gp_EGW__ZERO____EIGHT____THREE____ZERO____ZERO______FOUR____SIX______ONE__ or gp_EGV__NINE____FIVE____THREE____NINE____SIX______FOUR____SIX______ONE__ | -
MNXR147251: D-amino acid oxidase | a D-amino acid + H2O + dioxygen → a 2-oxo carboxylate + ammonium + hydrogen peroxide | cytosol | - | gp_EGW__ONE____ZERO____SIX____TWO____SIX______FOUR____SIX______ONE__ | -
MNXR95501: FMN adenylyltransferase | FMN + ATP + H+ ⇌ FAD + diphosphate | cytosol | - | gp_EGV__NINE____EIGHT____ONE____ZERO____ZERO______FOUR____SIX______ONE__ | -
MNXR148443: dienelactone hydrolase | cis-dienelactone + H2O → 2-maleylacetate + H+ | cytosol | - | gp_EGW__ZERO____FIVE____TWO____TWO____SEVEN______FOUR____SIX______ONE__ | -
MNXR121032: nitrilase | 2-hydroxy-2-methylpropanenitrile + 2 H2O ⇌ 2-hydroxy-2-methylpropanoate + ammonium | cytosol | - | gp_EGW__ZERO____EIGHT____FIVE____FIVE____FIVE______FOUR____SIX______ONE__ | -
MNXR115503: leader peptidase | a peptide with a leader sequence + H2O → a peptide + a leader sequence | cytosol | - | gp_EGW__ZERO____THREE____FOUR____NINE____SIX______FOUR____SIX______ONE__ or gp_EGW__ZERO____EIGHT____THREE____ONE____EIGHT______FOUR____SIX______ONE__ | -
MNXR117527: xyloglucan XLXG oligosaccharide β-galactosidase | XLXG xyloglucan oligosaccharide + H2O → XXXG xyloglucan oligosaccharide + D-galactopyranose | cytosol | - | gp_EGV__NINE____TWO____NINE____FOUR____FIVE______FOUR____SIX______ONE__ or gp_EGW__ZERO____FOUR____SEVEN____ZERO____EIGHT______FOUR____SIX______ONE__ or gp_EGW__ZERO____SEVEN____FOUR____ONE____TWO______FOUR____SIX______ONE__ or gp_EGV__NINE____EIGHT____TWO____ZERO____SEVEN______FOUR____SIX______ONE__ or gp_EGV__NINE____EIGHT____NINE____SEVEN____EIGHT______FOUR____SIX______ONE__ | -
RXN-22452: exo-alpha-sialidase | 3'-sialyllactose + H2O → lactose + N-acetylneuraminate | cytosol | - | gp_EGW__ONE____FIVE____ONE____THREE____ZERO______FOUR____SIX______ONE__ or gp_EGV__NINE____FOUR____SEVEN____THREE____EIGHT______FOUR____SIX______ONE__ or gp_EGV__NINE____FIVE____TWO____SIX____EIGHT______FOUR____SIX______ONE__ or gp_EGW__ZERO____FOUR____SEVEN____ZERO____EIGHT______FOUR____SIX______ONE__ or gp_EGV__NINE____ONE____THREE____ONE____SIX______FOUR____SIX______ONE__ or gp_EGV__NINE____SEVEN____SIX____EIGHT____SIX______FOUR____SIX______ONE__ | -
MNXR100946: L-kynurenine hydrolase | L-kynurenine + H2O → anthranilate + L-alanine + H+ | cytosol | - | gp_EGV__NINE____EIGHT____FIVE____SEVEN____FOUR______FOUR____SIX______ONE__ | -
RXN-22909 | S-adenosyl-L-methionine + a pseudouridine in rRNA → S-adenosyl-L-homocysteine + an N1-methyl-pseudouridine in rRNA + H+ | cytosol | - | gp_EGW__ZERO____NINE____ONE____ZERO____FOUR______FOUR____SIX______ONE__ or gp_EGW__ZERO____EIGHT____FOUR____ZERO____SIX______FOUR____SIX______ONE__ or gp_EGV__NINE____FIVE____FOUR____EIGHT____SIX______FOUR____SIX______ONE__ or gp_EGW__ZERO____SEVEN____NINE____FIVE____SIX______FOUR____SIX______ONE__ or gp_EGV__NINE____EIGHT____FIVE____FIVE____FOUR______FOUR____SIX______ONE__ or gp_EGV__NINE____FIVE____FOUR____EIGHT____THREE______FOUR____SIX______ONE__ | -
MNXR146986: tRNA (adenine-N6-)-methyltransferase | S-adenosyl-L-methionine + an adenine in tRNA → S-adenosyl-L-homocysteine + an N6-methyladenine in tRNA + H+ | cytosol | - | gp_EGW__ZERO____SEVEN____NINE____TWO____FIVE______FOUR____SIX______ONE__ | -
RXN0-6479: exoribonuclease II | a tRNA precursor with a 5' extension and a long 3' trailer + H2O → a tRNA precursor with a 5' extension and a short 3' extension + a nucleoside 5'-monophosphate | cytosol | - | gp_EGW__ONE____THREE____SEVEN____FOUR____ZERO______FOUR____SIX______ONE__ | -
MNXR115279: ribonuclease P | a tRNA precursor with a 5' extension and a short 3' extension + H2O → a tRNA precursor with a short 3' extension + a tRNA fragment | cytosol | - | gp_EGW__ONE____TWO____SEVEN____ZERO____NINE______FOUR____SIX______ONE__ or gp_EGW__ONE____TWO____FOUR____SIX____SEVEN______FOUR____SIX______ONE__ or gp_EGW__ZERO____SEVEN____THREE____NINE____NINE______FOUR____SIX______ONE__ or gp_EGW__ZERO____SEVEN____NINE____ZERO____THREE______FOUR____SIX______ONE__ or gp_EGW__ZERO____FOUR____ZERO____ONE____THREE______FOUR____SIX______ONE__ or gp_EGW__ONE____ZERO____FIVE____NINE____TWO______FOUR____SIX______ONE__ or gp_EGW__ZERO____ONE____FOUR____ONE____SIX______FOUR____SIX______ONE__ or gp_EGW__ONE____THREE____TWO____EIGHT____TWO______FOUR____SIX______ONE__ or gp_EGW__ZERO____SIX____THREE____THREE____ZERO______FOUR____SIX______ONE__ or gp_EGW__ONE____THREE____TWO____ZERO____TWO______FOUR____SIX______ONE__ or gp_EGW__ZERO____FOUR____ZERO____SIX____THREE______FOUR____SIX______ONE__ or gp_EGV__NINE____FIVE____FOUR____FIVE____THREE______FOUR____SIX______ONE__ or gp_EGV__NINE____EIGHT____TWO____TWO____NINE______FOUR____SIX______ONE__ or gp_EGW__ONE____FOUR____NINE____SIX____EIGHT______FOUR____SIX______ONE__ or gp_EGW__ZERO____ZERO____SEVEN____FOUR____THREE______FOUR____SIX______ONE__ | -
MNXR123112: tRNA-guanine transglycosylase | a guanine34 in tRNA + preQ1 ⇌ a 7-aminomethyl-7-deazaguanosine34 in tRNA + guanine | cytosol | - | gp_EGW__ZERO____THREE____FOUR____FOUR____FIVE______FOUR____SIX______ONE__ or gp_EGV__NINE____SIX____ONE____EIGHT____FIVE______FOUR____SIX______ONE__ | -
MNXR97383: 7-dehydrodesmosterol-reductase | desmosterol + NADP+ ⇌ 7-dehydrodesmosterol + NADPH + H+ | cytosol | - | gp_EGW__ZERO____ONE____NINE____TWO____SEVEN______FOUR____SIX______ONE__ | -